Lactobacillus helveticus CIRM-BIA 101 (Tjmoutinho/Lactobacillus): Amino sugar and nucleotide sugar metabolism
Organism: Lactobacillus helveticus
11 reactions and 9 genes.
The model file names no subsystems; reactions are grouped by the subsystem or pathway that their identifiers have in BiGG, VMH, KEGG or MetaCyc, so a group may be only a fragment of its pathway.

1. CDP-3,6-dideoxy-D-glucose 2-epimerase (rxn02975_c), EC 5.1.3.10
   CDPparatose ⇌ CDPtyvelose  (cytosol)
   Genes: 1226336_._3_._peg_._1155

2. N-Acetyl-D-glucosamine-6-phosphate amidohydrolase (rxn01484_c), EC 3.5.1.25
   H2O + N-Acetyl-D-glucosamine 6-phosphate ⇌ Acetate + D-Glucosamine phosphate  (cytosol)
   Genes: 1226336_._3_._peg_._1632

3. D-glucosamine-6-phosphate aminohydrolase (ketol isomerizing) (rxn00552_c), EC 3.5.99.6
   H2O + D-Glucosamine phosphate → NH3 + D-fructose-6-phosphate  (cytosol)
   Genes: 1226336_._3_._peg_._524

4. D-Glucosamine 1-phosphate 1,6-phosphomutase (rxn01485_c), EC 5.4.2.10
   D-Glucosamine1-phosphate ⇌ D-Glucosamine phosphate  (cytosol)
   Genes: 1226336_._3_._peg_._106

5. UDP-N-acetylmuramate:NADP+ oxidoreductase (rxn02285_c), EC 1.1.1.158, 1.3.1.98
   NADP + UDP-MurNAc ⇌ NADPH + H+ + UDP-N-acetylglucosamine enolpyruvate  (cytosol)
   Genes: 1226336_._3_._peg_._113

6. Phosphoenolpyruvate:UDP-N-acetyl-D-glucosamine 1-carboxyvinyl-transferase (rxn00461_c), EC 2.5.1.7
   UDP-N-acetylglucosamine + Phosphoenolpyruvate ⇌ Phosphate + UDP-N-acetylglucosamine enolpyruvate  (cytosol)
   Genes: 1226336_._3_._peg_._1910

7. Acetyl-CoA:D-glucosamine-1-phosphate N-acetyltransferase (rxn03638_c), EC 2.3.1.157
   Acetyl-CoA + D-Glucosamine1-phosphate → CoA + H+ + N-Acetyl-D-glucosamine1-phosphate  (cytosol)
   Genes: 1226336_._3_._peg_._727 and 1226336_._3_._peg_._727

8. UTP:N-acetyl-alpha-D-glucosamine-1-phosphate uridylyltransferase (rxn00293_c), EC 2.7.7.23
   UTP + N-Acetyl-D-glucosamine1-phosphate ⇌ PPi + UDP-N-acetylglucosamine  (cytosol)
   Genes: (1226336_._3_._peg_._727 and 1226336_._3_._peg_._727) or 1226336_._3_._peg_._201

9. UDP-N-acetyl-D-glucosamine 2-epimerase (rxn00292_c), EC 3.2.1.183, 5.1.3.14
   H2O + UDP-N-acetylglucosamine → UDP + N-Acetyl-D-mannosamine  (cytosol)
   Genes: 1226336_._3_._peg_._1155

10. UDP-N-acetyl-D-glucosamine 4-epimerase (rxn00295_c), EC 5.1.3.2, 5.1.3.7
   UDP-N-acetylglucosamine ⇌ UDP-N-acetyl-D-galactosamine  (cytosol)
   Genes: 1226336_._3_._peg_._793

11. UDP-N-acetyl-D-glucosamine 2-epimerase (rxn00297_c), EC 5.1.3.14
   UDP-N-acetylglucosamine ⇌ UDP-N-acetyl-D-mannosamine  (cytosol)
   Genes: 1226336_._3_._peg_._1155

Genes: 1226336_._3_._peg_._1155, 1226336_._3_._peg_._793, 1226336_._3_._peg_._1632, 1226336_._3_._peg_._524, 1226336_._3_._peg_._113, 1226336_._3_._peg_._1910, 1226336_._3_._peg_._727, 1226336_._3_._peg_._106, 1226336_._3_._peg_._201